A KEGG organism pathway
Organism: Acidovorax carolinensis P4 (Prokaryotes > Bacteria > Betaproteobacteria > Acidovorax)
Genes are placed on KEGG's reference pathway by orthology. The organism may not use every step.
Only part of this genome's gene assignments is listed here.

Reaction sequence 1
1) Acetyl-CoA + Oxaloacetate <=> Citrate. Citrate + CoA <=> Acetyl-CoA + H2O + Oxaloacetate (R00351, EC 2.3.3.1, 2.3.3.5). Catalysed by citrate synthase: CBP36_06715, CBP36_20365, CBP36_20440, CBP36_20900; 2-methylcitrate synthase: CBP36_19000.
2) Citrate <=> cis-Aconitate. Citrate <=> cis-Aconitate + H2O (R01325, EC 4.2.1.3). Catalysed by aconitate hydratase: acnA (CBP36_05185); aconitate hydratase 2 / 2-methylisocitrate dehydratase: CBP36_06765.
3) cis-Aconitate <=> Isocitrate. Isocitrate <=> cis-Aconitate + H2O (R01900, EC 4.2.1.3). Catalysed by aconitate hydratase: acnA; aconitate hydratase 2 / 2-methylisocitrate dehydratase: CBP36_06765.
4) Isocitrate <=> Glyoxylate. Isocitrate <=> Succinate + Glyoxylate (R00479, EC 4.1.3.1). Catalysed by isocitrate/methylisocitrate lyase: CBP36_11045.
5) Acetyl-CoA + Glyoxylate <=> (S)-Malate. (S)-Malate + CoA <=> Acetyl-CoA + H2O + Glyoxylate (R00472, EC 2.3.3.9). Catalysed by malate synthase: CBP36_17750.
6) (S)-Malate <=> Oxaloacetate. (S)-Malate + NAD+ <=> Oxaloacetate + NADH + H+ (R00342, EC 1.1.1.37). Catalysed by malate dehydrogenase: CBP36_06750.

Reaction sequence 2
1) 3-Methyl-2-oxobutanoic acid + Acetyl-CoA <=> alpha-Isopropylmalate. alpha-Isopropylmalate + CoA <=> Acetyl-CoA + 3-Methyl-2-oxobutanoic acid + H2O (R01213, EC 2.3.3.13). Catalysed by 2-isopropylmalate synthase: CBP36_12540.
2) alpha-Isopropylmalate <=> (2R,3S)-3-Isopropylmalate. alpha-Isopropylmalate <=> 2-Isopropylmaleate + H2O (R03968, EC 4.2.1.33). Catalysed by 3-isopropylmalate/(R)-2-methylmalate dehydratase small subunit: CBP36_14225. Then: (2R,3S)-3-Isopropylmalate <=> 2-Isopropylmaleate + H2O (R04001, EC 4.2.1.33). Catalysed by 3-isopropylmalate/(R)-2-methylmalate dehydratase small subunit: CBP36_14225.
3) (2R,3S)-3-Isopropylmalate => 4-Methyl-2-oxopentanoate. (2R,3S)-3-Isopropylmalate + NAD+ <=> (2S)-2-Isopropyl-3-oxosuccinate + NADH + H+ (R04426, EC 1.1.1.85). Catalysed by 3-isopropylmalate dehydrogenase: CBP36_14230. Then: 4-Methyl-2-oxopentanoate + CO2 <=> (2S)-2-Isopropyl-3-oxosuccinate (R01652). Non-enzymatic.

Reaction sequence 3
1) D-Glucose 1-phosphate <=> dTDP-glucose. dTTP + D-Glucose 1-phosphate <=> Diphosphate + dTDP-glucose (R02328, EC 2.7.7.24). Catalysed by glucose-1-phosphate thymidylyltransferase: CBP36_02995, CBP36_11170.
2) dTDP-glucose <=> dTDP-4-oxo-6-deoxy-D-glucose. dTDP-glucose <=> dTDP-4-oxo-6-deoxy-D-glucose + H2O (R06513, EC 4.2.1.46). Catalysed by dTDP-glucose 4,6-dehydratase: CBP36_02985.
3) dTDP-4-oxo-6-deoxy-D-glucose <=> dTDP-4-dehydro-beta-L-rhamnose (R06514, EC 5.1.3.13). Catalysed by dTDP-4-dehydrorhamnose 3,5-epimerase: CBP36_03000.
4) dTDP-4-dehydro-beta-L-rhamnose <=> dTDP-L-rhamnose. dTDP-L-rhamnose + NADP+ <=> dTDP-4-dehydro-beta-L-rhamnose + NADPH + H+ (R02777, EC 1.1.1.133). Catalysed by dTDP-4-dehydrorhamnose reductase: CBP36_02990.

Reaction sequence 4 (genes listed for only part of it)
1) Chorismate <=> Anthranilate. Chorismate + Ammonia <=> Anthranilate + Pyruvate + H2O (R00985, EC 4.1.3.27). Catalysed by anthranilate synthase component I: CBP36_17310; anthranilate synthase component II: CBP36_17300. Alternatively: Chorismate + L-Glutamine <=> Anthranilate + Pyruvate + L-Glutamate (R00986, EC 4.1.3.27). Catalysed by anthranilate synthase component I: CBP36_17310; anthranilate synthase component II: CBP36_17300.
2) Anthranilate <=> N-(5-Phospho-D-ribosyl)anthranilate. Reaction R01073.
3) N-(5-Phospho-D-ribosyl)anthranilate <=> 1-(2-Carboxyphenylamino)-1-deoxy-D-ribulose 5-phosphate. Reaction R03509.
4) 1-(2-Carboxyphenylamino)-1-deoxy-D-ribulose 5-phosphate <=> Indoleglycerol phosphate. 1-(2-Carboxyphenylamino)-1-deoxy-D-ribulose 5-phosphate <=> Indoleglycerol phosphate + CO2 + H2O (R03508, EC 4.1.1.48). Catalysed by indole-3-glycerol phosphate synthase: trpC (CBP36_17285).
5) Indoleglycerol phosphate <=> L-Tryptophan. Reaction R02722.

Reaction sequence 5
1) L-Serine <=> O-Acetyl-L-serine. L-Serine + Acetyl-CoA <=> O-Acetyl-L-serine + CoA (R00586, EC 2.3.1.30). Catalysed by serine O-acetyltransferase: CBP36_06415.
2) O-Acetyl-L-serine + Hydrogen sulfide <=> L-Cysteine. O-Acetyl-L-serine + Hydrogen sulfide <=> L-Cysteine + Acetate (R00897, EC 2.5.1.47). Catalysed by cysteine synthase: CBP36_03325.

Reaction sequence 6 (genes listed for only part of it)
1) L-Aspartate <=> 4-Phospho-L-aspartate. ATP + L-Aspartate <=> ADP + 4-Phospho-L-aspartate (R00480, EC 2.7.2.4). Catalysed by aspartate kinase: CBP36_07075.
2) 4-Phospho-L-aspartate <=> L-Aspartate 4-semialdehyde. L-Aspartate 4-semialdehyde + Orthophosphate + NADP+ <=> 4-Phospho-L-aspartate + NADPH + H+ (R02291, EC 1.2.1.11). Catalysed by aspartate-semialdehyde dehydrogenase: CBP36_14240.
3) L-Aspartate 4-semialdehyde <=> (2S,4S)-4-Hydroxy-2,3,4,5-tetrahydrodipicolinate. Reaction R10147.
4) (2S,4S)-4-Hydroxy-2,3,4,5-tetrahydrodipicolinate <=> 2,3,4,5-Tetrahydrodipicolinate. 2,3,4,5-Tetrahydrodipicolinate + NAD+ + H2O <=> (2S,4S)-4-Hydroxy-2,3,4,5-tetrahydrodipicolinate + NADH + H+ (R04198, EC 1.17.1.8). Catalysed by 4-hydroxy-tetrahydrodipicolinate reductase: CBP36_17905. Alternatively: 2,3,4,5-Tetrahydrodipicolinate + NADP+ + H2O <=> (2S,4S)-4-Hydroxy-2,3,4,5-tetrahydrodipicolinate + NADPH + H+ (R04199, EC 1.17.1.8). Catalysed by 4-hydroxy-tetrahydrodipicolinate reductase: CBP36_17905.
5) 2,3,4,5-Tetrahydrodipicolinate <=> LL-2,6-Diaminoheptanedioate. Reaction R07613.
6) LL-2,6-Diaminoheptanedioate <=> meso-2,6-Diaminoheptanedioate (R02735, EC 5.1.1.7). Catalysed by diaminopimelate epimerase: CBP36_03360.
7) meso-2,6-Diaminoheptanedioate <=> L-Lysine. meso-2,6-Diaminoheptanedioate <=> L-Lysine + CO2 (R00451, EC 4.1.1.20). Catalysed by diaminopimelate decarboxylase: CBP36_04555, CBP36_17370.

Reaction sequence 7 (genes listed for only part of it)
1) L-Aspartate <=> 4-Phospho-L-aspartate. Reaction R00480 (CBP36_07075), as in step 1 of reaction sequence 6.
2) 4-Phospho-L-aspartate <=> L-Aspartate 4-semialdehyde. Reaction R02291 (CBP36_14240), as in step 2 of reaction sequence 6.
3) L-Aspartate 4-semialdehyde <=> L-Homoserine. L-Homoserine + NAD+ <=> L-Aspartate 4-semialdehyde + NADH + H+ (R01773, EC 1.1.1.3). Catalysed by homoserine dehydrogenase: CBP36_14135. Alternatively: L-Homoserine + NADP+ <=> L-Aspartate 4-semialdehyde + NADPH + H+ (R01775, EC 1.1.1.3). Catalysed by homoserine dehydrogenase: CBP36_14135.
4) L-Homoserine <=> O-Phospho-L-homoserine. ATP + L-Homoserine <=> ADP + O-Phospho-L-homoserine (R01771, EC 2.7.1.39). Catalysed by homoserine kinase type II: CBP36_14585.
5) O-Phospho-L-homoserine <=> L-Threonine. Reaction R01466.

Reaction sequence 8 (genes listed for only part of it)
1) Ammonia <=> L-Glutamine. ATP + L-Glutamate + Ammonia <=> ADP + Orthophosphate + L-Glutamine (R00253, EC 6.3.1.2). Catalysed by glutamine synthetase: CBP36_13180.
2) L-Glutamine <=> Carbamoyl phosphate. 2 ATP + L-Glutamine + HCO3- + H2O <=> 2 ADP + Orthophosphate + L-Glutamate + Carbamoyl phosphate (R00575, EC 6.3.5.5). Catalysed by carbamoyl-phosphate synthase large subunit: carB (CBP36_12935); carbamoyl-phosphate synthase small subunit: CBP36_12940.
3) Carbamoyl phosphate <=> L-Citrulline. Carbamoyl phosphate + L-Ornithine <=> Orthophosphate + L-Citrulline (R01398, EC 2.1.3.3). Catalysed by ornithine carbamoyltransferase: CBP36_05240.
4) L-Citrulline <=> N-(L-Arginino)succinate. ATP + L-Citrulline + L-Aspartate <=> AMP + Diphosphate + N-(L-Arginino)succinate (R01954, EC 6.3.4.5). Catalysed by argininosuccinate synthase: CBP36_12285.
5) N-(L-Arginino)succinate <=> L-Arginine. N-(L-Arginino)succinate <=> Fumarate + L-Arginine (R01086, EC 4.3.2.1). Catalysed by argininosuccinate lyase: CBP36_14510.
6) L-Arginine <=> CO2 + Ammonia. Reaction R13308.

Further reactions
  3-Oxo-OPC8-CoA <=> OPC6-CoA. OPC6-CoA + Acetyl-CoA <=> CoA + 3-Oxo-OPC8-CoA (R07891, EC 2.3.1.16). Catalysed by acetyl-CoA acyltransferase: CBP36_11565, CBP36_00730, CBP36_03140.
  3-Oxo-OPC6-CoA <=> OPC4-CoA. OPC4-CoA + Acetyl-CoA <=> CoA + 3-Oxo-OPC6-CoA (R07895, EC 2.3.1.16). Catalysed by acetyl-CoA acyltransferase: CBP36_11565, CBP36_00730, CBP36_03140.
  3-Oxo-OPC4-CoA <=> (+)-7-Isojasmonic acid CoA. (+)-7-Isojasmonic acid CoA + Acetyl-CoA <=> CoA + 3-Oxo-OPC4-CoA (R07899, EC 2.3.1.16). Catalysed by acetyl-CoA acyltransferase: CBP36_11565, CBP36_00730, CBP36_03140.
  Acetyl-CoA <=> Acetoacetyl-CoA. 2 Acetyl-CoA <=> CoA + Acetoacetyl-CoA (R00238, EC 2.3.1.16, 2.3.1.9). Catalysed by acetyl-CoA C-acetyltransferase: CBP36_00145, CBP36_00630, CBP36_09305, CBP36_10650, CBP36_11565, CBP36_12460, CBP36_16290; acetyl-CoA acyltransferase: CBP36_11565, CBP36_00730, CBP36_03140.
  1,4-Dihydroxy-2-naphthoyl-CoA <=> 1,4-Dihydroxy-2-naphthoate. 1,4-Dihydroxy-2-naphthoyl-CoA + H2O <=> 1,4-Dihydroxy-2-naphthoate + CoA (R07262, EC 3.1.2.28). Catalysed by 1,4-dihydroxy-2-naphthoyl-CoA hydrolase: CBP36_00340.
  Pyruvate <=> (S)-2-Acetolactate. (S)-2-Acetolactate + CO2 <=> 2 Pyruvate (R00226, EC 2.2.1.6). Catalysed by acetolactate synthase I/II/III large subunit: CBP36_04665, CBP36_12560, CBP36_14465; acetolactate synthase I/III small subunit: CBP36_12555.
  3-Methyl-2-oxobutanoic acid <=> L-Valine. L-Valine + 2-Oxoglutarate <=> 3-Methyl-2-oxobutanoic acid + L-Glutamate (R01214, EC 2.6.1.42). Catalysed by branched-chain amino acid aminotransferase: CBP36_01060.
  2-Oxobutanoate <=> (S)-2-Aceto-2-hydroxybutanoate. Pyruvate + 2-Oxobutanoate <=> (S)-2-Aceto-2-hydroxybutanoate + CO2 (R08648, EC 2.2.1.6). Catalysed by acetolactate synthase I/II/III large subunit: CBP36_04665, CBP36_12560, CBP36_14465; acetolactate synthase I/III small subunit: CBP36_12555.
  (S)-3-Methyl-2-oxopentanoic acid <=> L-Isoleucine. L-Isoleucine + 2-Oxoglutarate <=> (S)-3-Methyl-2-oxopentanoic acid + L-Glutamate (R02199, EC 2.6.1.42). Catalysed by branched-chain amino acid aminotransferase: CBP36_01060.
  Phosphoribosyl-AMP <=> 5-(5-Phospho-D-ribosylaminoformimino)-1-(5-phosphoribosyl)-imidazole-4-carboxamide. Phosphoribosyl-AMP + H2O <=> 5-(5-Phospho-D-ribosylaminoformimino)-1-(5-phosphoribosyl)-imidazole-4-carboxamide (R04037, EC 3.5.4.19). Catalysed by phosphoribosyl-AMP cyclohydrolase: hisI (CBP36_15615).
  3-(Imidazol-4-yl)-2-oxopropyl phosphate <=> L-Histidinol phosphate. L-Histidinol phosphate + 2-Oxoglutarate <=> 3-(Imidazol-4-yl)-2-oxopropyl phosphate + L-Glutamate (R03243, EC 2.6.1.9). Catalysed by histidinol-phosphate aminotransferase: CBP36_08320, CBP36_15670.
  L-Histidinol <=> L-Histidinal. L-Histidinol + NAD+ <=> L-Histidinal + NADH + H+ (R03012, EC 1.1.1.23). Catalysed by histidinol dehydrogenase: CBP36_15675.
  L-Histidinal <=> L-Histidine. L-Histidinal + H2O + NAD+ <=> L-Histidine + NADH + H+ (R01163, EC 1.1.1.23). Catalysed by histidinol dehydrogenase: CBP36_15675.
  L-Glutamate <=> L-Glutamyl-tRNA(Glu). tRNA(Glu) + L-Glutamate + ATP <=> L-Glutamyl-tRNA(Glu) + Diphosphate + AMP (R05578, EC 6.1.1.17). Catalysed by glutamyl-tRNA synthetase: CBP36_12245.
  5-Aminolevulinate <=> Porphobilinogen. 2 5-Aminolevulinate <=> Porphobilinogen + 2 H2O (R00036, EC 4.2.1.24). Catalysed by porphobilinogen synthase: CBP36_01390.
  Hydroxymethylbilane <=> Uroporphyrinogen III. Hydroxymethylbilane <=> Uroporphyrinogen III + H2O (R03165, EC 4.2.1.75). Catalysed by uroporphyrinogen-III synthase: CBP36_06105.
  2-Phosphoglycolate <=> Glycolate. 2-Phosphoglycolate + H2O <=> Glycolate + Orthophosphate (R01334, EC 3.1.3.18). Catalysed by phosphoglycolate phosphatase: CBP36_14425, CBP36_17320.
  Glycolate + Oxygen <=> Glyoxylate + Hydrogen peroxide (R00475, EC 1.1.3.15). Catalysed by glycolate dehydrogenase FAD-linked subunit: CBP36_02155; glycolate dehydrogenase FAD-binding subunit: CBP36_00970; glycolate dehydrogenase iron-sulfur subunit: CBP36_00980.
  Hydrogen peroxide <=> Oxygen. 2 Hydrogen peroxide <=> Oxygen + 2 H2O (R00009, EC 1.11.1.6). Catalysed by catalase: CBP36_14495.
  Glyoxylate + L-Glutamate <=> 2-Oxoglutarate + Glycine. Glycine + 2-Oxoglutarate <=> Glyoxylate + L-Glutamate (R00372, EC 2.6.1.-). Catalysed by 2-aminoadipate transaminase: CBP36_16635.
  Glycine <=> L-Serine. 5,10-Methylenetetrahydrofolate + Glycine + H2O <=> Tetrahydrofolate + L-Serine (R00945, EC 2.1.2.1). Catalysed by glycine hydroxymethyltransferase: glyA (CBP36_13080).
  Hydroxypyruvate <=> D-Glycerate. D-Glycerate + NAD+ <=> Hydroxypyruvate + NADH + H+ (R01388, EC 1.1.1.81). Catalysed by glyoxylate/hydroxypyruvate/2-ketogluconate reductase: CBP36_08645; glyoxylate/hydroxypyruvate reductase: CBP36_16220.
  Hydroxypyruvate <=> D-Glycerate. D-Glycerate + NADP+ <=> Hydroxypyruvate + NADPH + H+ (R01392, EC 1.1.1.79, 1.1.1.81). Catalysed by glyoxylate/hydroxypyruvate/2-ketogluconate reductase: CBP36_08645; glyoxylate/hydroxypyruvate reductase: CBP36_16220.
  Glycine <=> Ammonia. Glycine + Tetrahydrofolate + NAD+ <=> 5,10-Methylenetetrahydrofolate + Ammonia + CO2 + NADH + H+ (R01221, EC 1.4.1.27). Catalysed by glycine cleavage system P protein (glycine dehydrogenase): CBP36_10610; dihydrolipoyl dehydrogenase: CBP36_08825, CBP36_09805, CBP36_10210; glycine cleavage system T protein (aminomethyltransferase): gcvT (CBP36_10600); glycine cleavage system H protein: CBP36_10605.
  Riboflavin <=> FMN. ATP + Riboflavin <=> ADP + FMN (R00549, EC 2.7.1.26). Catalysed by riboflavin kinase / FMN adenylyltransferase: CBP36_14830.
  FMN <=> FAD. ATP + FMN <=> Diphosphate + FAD (R00161, EC 2.7.7.2). Catalysed by riboflavin kinase / FMN adenylyltransferase: CBP36_14830.
  Demethylmenaquinol <=> Menaquinol. Demethylmenaquinol + S-Adenosyl-L-methionine <=> Menaquinol + S-Adenosyl-L-homocysteine (R09736, EC 2.1.1.163). Catalysed by demethylmenaquinone methyltransferase / 2-methoxy-6-polyprenyl-1,4-benzoquinol methylase: CBP36_15290.
  4-Hydroxy-3-polyprenylbenzoate <=> 2-Polyprenylphenol. 2-Polyprenylphenol + CO2 <=> 4-Hydroxy-3-polyprenylbenzoate (R04985, EC 4.1.1.98). Catalysed by 4-hydroxy-3-polyprenylbenzoate decarboxylase: CBP36_18740.
  2-Methoxy-6-all-trans-polyprenyl-1,4-benzoquinol <=> 5-Methoxy-2-methyl-3-(all-trans-polyprenyl)benzene-1,4-diol. S-Adenosyl-L-methionine + 2-Methoxy-6-all-trans-polyprenyl-1,4-benzoquinol <=> S-Adenosyl-L-homocysteine + 5-Methoxy-2-methyl-3-(all-trans-polyprenyl)benzene-1,4-diol (R09737, EC 2.1.1.201). Catalysed by demethylmenaquinone methyltransferase / 2-methoxy-6-polyprenyl-1,4-benzoquinol methylase: CBP36_15290.
  Anthraniloyl-CoA <=> 2-Methylquinolin-4-ol. Anthraniloyl-CoA + 2 Malonyl-CoA <=> 2-Methylquinolin-4-ol + 3 CO2 + 3 CoA (R12049, EC 2.3.1.-). Catalysed by acyl carrier protein: CBP36_13750.
  L-Methionine <=> S-Adenosyl-L-methionine. Orthophosphate + Diphosphate + S-Adenosyl-L-methionine <=> ATP + L-Methionine + H2O (R00177, EC 2.5.1.6). Catalysed by S-adenosylmethionine synthetase: CBP36_15875.
  Phosphoenolpyruvate + D-Erythrose 4-phosphate <=> 2-Dehydro-3-deoxy-D-arabino-heptonate 7-phosphate. Phosphoenolpyruvate + D-Erythrose 4-phosphate + H2O <=> 2-Dehydro-3-deoxy-D-arabino-heptonate 7-phosphate + Orthophosphate (R01826, EC 2.5.1.54). Catalysed by 3-deoxy-7-phosphoheptulonate synthase: CBP36_00105, CBP36_03940.
  (R)-Pantoate + beta-Alanine <=> Pantothenate. ATP + (R)-Pantoate + beta-Alanine <=> AMP + Diphosphate + Pantothenate (R02473, EC 6.3.2.1). Catalysed by pantoate--beta-alanine ligase: CBP36_04565.
  Phenylpyruvate <=> L-Phenylalanine. L-Phenylalanine + 2-Oxoglutarate <=> Phenylpyruvate + L-Glutamate (R00694, EC 2.6.1.57, 2.6.1.9). Catalysed by histidinol-phosphate aminotransferase: CBP36_08320, CBP36_15670; aromatic-amino-acid transaminase: CBP36_10135.
  Prephenate <=> L-Arogenate. Oxaloacetate + L-Arogenate <=> L-Aspartate + Prephenate (R01731, EC 2.6.1.57). Catalysed by aromatic-amino-acid transaminase: CBP36_10135.
  Siroheme <=> 12,18-Didecarboxysiroheme. Siroheme <=> 12,18-Didecarboxysiroheme + 2 CO2 (R12000, EC 4.1.1.111). Catalysed by siroheme decarboxylase: CBP36_02755.
  L-Glutamate + L-Cysteine => gamma-L-Glutamyl-L-cysteine. ATP + L-Glutamate + L-Cysteine <=> ADP + Orthophosphate + gamma-L-Glutamyl-L-cysteine (R00894, EC 6.3.2.2). Catalysed by glutamate---cysteine ligase: CBP36_06840, CBP36_17815.
  Acetyl-CoA <=> Malonyl-CoA. ATP + Acetyl-CoA + HCO3- <=> ADP + Orthophosphate + Malonyl-CoA (R00742, EC 6.4.1.2). Catalysed by acetyl-CoA carboxylase, biotin carboxylase subunit: CBP36_03970; acetyl-CoA carboxylase carboxyl transferase subunit alpha: CBP36_07065; acetyl-CoA carboxylase carboxyl transferase subunit beta: CBP36_14270; acetyl-CoA carboxylase biotin carboxyl carrier protein: CBP36_03965.
  Acetaldehyde <=> Acetate. Acetaldehyde + NAD+ + H2O <=> Acetate + NADH + H+ (R00710, EC 1.2.1.3). Catalysed by aldehyde dehydrogenase (NAD+): CBP36_12630; alcohol / (R,R)-butanediol / aldehyde dehydrogenase: CBP36_06420.
  Acetate <=> Acetyl-CoA. ATP + Acetate + CoA <=> AMP + Diphosphate + Acetyl-CoA (R00235, EC 6.2.1.1). Catalysed by acetyl-CoA synthetase: CBP36_08105.
  Propanoyl-CoA + Acetyl-CoA <=> 2-Methylacetoacetyl-CoA. Propanoyl-CoA + Acetyl-CoA <=> CoA + 2-Methylacetoacetyl-CoA (R00927, EC 2.3.1.16). Catalysed by acetyl-CoA acyltransferase: CBP36_11565, CBP36_00730, CBP36_03140.
  Acetaldehyde <=> Acetate. Acetaldehyde + NADP+ + H2O <=> Acetate + NADPH + H+ (R00711, EC 1.2.1.-). Catalysed by aldehyde dehydrogenase: CBP36_05815.
  Malonyl-CoA <=> Dodecanoyl-[acyl-carrier protein]. Malonyl-CoA + Acetyl-CoA <=> Dodecanoyl-[acyl-carrier protein] (R11671). Catalysed by 3-oxoacyl-[acyl-carrier protein] reductase: fabG (CBP36_12640), CBP36_16760.
  Pyruvate <=> Phosphoenolpyruvate. ATP + Pyruvate + H2O <=> AMP + Phosphoenolpyruvate + Orthophosphate (R00199, EC 2.7.9.2). Catalysed by pyruvate, water dikinase: CBP36_13450.
  Pyruvate <=> Phosphoenolpyruvate. ATP + Pyruvate <=> ADP + Phosphoenolpyruvate (R00200, EC 2.7.1.40). Catalysed by pyruvate kinase: CBP36_18045.
  Pyruvate <=> Acetyl-CoA. Pyruvate + CoA + NAD+ <=> Acetyl-CoA + CO2 + NADH + H+ (R00209, EC 1.2.1.104). Catalysed by pyruvate dehydrogenase E1 component: CBP36_09815; dihydrolipoyl dehydrogenase: CBP36_08825, CBP36_09805, CBP36_10210; pyruvate dehydrogenase E2 component (dihydrolipoyllysine-residue acetyltransferase): CBP36_09810.
  Oxaloacetate <=> Phosphoenolpyruvate. GTP + Oxaloacetate <=> GDP + Phosphoenolpyruvate + CO2 (R00431, EC 4.1.1.32). Catalysed by phosphoenolpyruvate carboxykinase (GTP): CBP36_00510.
  Oxaloacetate <=> Phosphoenolpyruvate. ITP + Oxaloacetate <=> IDP + Phosphoenolpyruvate + CO2 (R00726, EC 4.1.1.32). Catalysed by phosphoenolpyruvate carboxykinase (GTP): CBP36_00510.
  Sinapyl alcohol <=> Syringyl lignin (R03919, EC 1.11.1.21). Catalysed by catalase-peroxidase: CBP36_10535.
  L-Tyrosine <=> 3-(4-Hydroxyphenyl)pyruvate. L-Tyrosine + 2-Oxoglutarate <=> 3-(4-Hydroxyphenyl)pyruvate + L-Glutamate (R00734, EC 2.6.1.57, 2.6.1.9). Catalysed by histidinol-phosphate aminotransferase: CBP36_08320, CBP36_15670; aromatic-amino-acid transaminase: CBP36_10135.
  Coniferyl alcohol <=> Guaiacyl lignin (R02596, EC 1.11.1.21). Catalysed by catalase-peroxidase: CBP36_10535.
  4-Coumaryl alcohol <=> p-Hydroxyphenyl lignin (R04007, EC 1.11.1.21). Catalysed by catalase-peroxidase: CBP36_10535.
  Dimethylallyl diphosphate <=> tRNA containing 6-isopentenyladenosine. Dimethylallyl diphosphate + tRNA adenine <=> Diphosphate + tRNA containing 6-isopentenyladenosine (R01122, EC 2.5.1.75). Catalysed by tRNA dimethylallyltransferase: CBP36_13800.
  L-Valine <=> 3-Methyl-2-oxobutanoic acid. L-Valine + Pyruvate <=> 3-Methyl-2-oxobutanoic acid + L-Alanine (R01215, EC 2.6.1.66). Catalysed by alanine-synthesizing transaminase: CBP36_14140.
  2-Oxoglutarate <=> Succinyl-CoA. 2-Oxoglutarate + CoA + NAD+ <=> Succinyl-CoA + CO2 + NADH + H+ (R08549, EC 1.2.1.105). Catalysed by 2-oxoglutarate dehydrogenase E1 component: CBP36_08815; dihydrolipoyl dehydrogenase: CBP36_08825, CBP36_09805, CBP36_10210; 2-oxoglutarate dehydrogenase E2 component (dihydrolipoamide succinyltransferase): CBP36_08820.
  L-Glutamate <=> 2-Oxoglutarate. 2 L-Glutamate + NADP+ <=> L-Glutamine + 2-Oxoglutarate + NADPH + H+ (R00114, EC 1.4.1.13). Catalysed by glutamate synthase (NADPH) large chain: CBP36_15755; glutamate synthase (NADPH) small chain: gltD (CBP36_15750).
  L-Glutamate <=> N-Acetyl-L-glutamate. Acetyl-CoA + L-Glutamate <=> CoA + N-Acetyl-L-glutamate (R00259, EC 2.3.1.1). Catalysed by glutamate N-acetyltransferase / amino-acid N-acetyltransferase: CBP36_15500; amino-acid N-acetyltransferase: CBP36_10725.
  N-Acetyl-L-glutamate <=> N-Acetyl-L-glutamate 5-phosphate. ATP + N-Acetyl-L-glutamate <=> ADP + N-Acetyl-L-glutamate 5-phosphate (R02649, EC 2.7.2.8). Catalysed by acetylglutamate kinase: CBP36_03095.
  3-Phospho-D-glycerate <=> 3-Phospho-D-glyceroyl phosphate. ATP + 3-Phospho-D-glycerate <=> ADP + 3-Phospho-D-glyceroyl phosphate (R01512, EC 2.7.2.3). Catalysed by phosphoglycerate kinase: CBP36_18475.
  3-Phospho-D-glycerate <=> 3-Phosphonooxypyruvate. 3-Phospho-D-glycerate + NAD+ <=> 3-Phosphonooxypyruvate + NADH + H+ (R01513, EC 1.1.1.95). Catalysed by D-3-phosphoglycerate dehydrogenase / 2-oxoglutarate reductase: CBP36_09065, CBP36_15310.
  L-Serine <=> Pyruvate. L-Serine <=> Pyruvate + Ammonia (R00220, EC 4.3.1.17, 4.3.1.19). Catalysed by L-serine dehydratase: CBP36_07415; threonine dehydratase: CBP36_03570.
  L-Serine <=> O-Phospho-L-serine. O-Phospho-L-serine + H2O <=> L-Serine + Orthophosphate (R00582, EC 3.1.3.3). Catalysed by phosphoserine phosphatase: CBP36_08460.
  O-Phospho-L-serine <=> 3-Phosphonooxypyruvate. O-Phospho-L-serine + 2-Oxoglutarate <=> 3-Phosphonooxypyruvate + L-Glutamate (R04173, EC 2.6.1.52). Catalysed by phosphoserine aminotransferase: CBP36_08745.
  L-Cystathionine <=> L-Homocysteine. L-Cystathionine + H2O <=> L-Homocysteine + Ammonia + Pyruvate (R01286, EC 4.4.1.13). Catalysed by cysteine-S-conjugate beta-lyase: CBP36_10365.
  L-Homocysteine <=> L-Methionine. 5-Methyltetrahydrofolate + L-Homocysteine <=> Tetrahydrofolate + L-Methionine (R00946, EC 2.1.1.13). Catalysed by 5-methyltetrahydrofolate--homocysteine methyltransferase: CBP36_00560, CBP36_00795.
  2-Oxo-5-methylthiopentanoic acid <=> Homomethionine. 2-Oxo-5-methylthiopentanoic acid + L-Amino acid <=> Homomethionine + 2-Oxo acid (R08622, EC 2.6.1.-). Catalysed by branched-chain amino acid aminotransferase: CBP36_01060.
  L-Homocysteine <=> L-Methionine. 5-Methyltetrahydropteroyltri-L-glutamate + L-Homocysteine <=> Tetrahydropteroyltri-L-glutamate + L-Methionine (R04405, EC 2.1.1.14). Catalysed by 5-methyltetrahydropteroyltriglutamate--homocysteine methyltransferase: CBP36_19035.
  D-Glycerate <=> 2-Phospho-D-glycerate. D-Glycerate + ATP <=> 2-Phospho-D-glycerate + ADP (R08572, EC 2.7.1.165). Catalysed by glycerate 2-kinase: CBP36_04995, CBP36_10845.
  2-Phospho-D-glycerate <=> Phosphoenolpyruvate. 2-Phospho-D-glycerate <=> Phosphoenolpyruvate + H2O (R00658, EC 4.2.1.11). Catalysed by enolase 1/2/3: CBP36_13610.
  2-Phospho-D-glycerate <=> 3-Phospho-D-glycerate (R01518, EC 5.4.2.11). Catalysed by 2,3-bisphosphoglycerate-dependent phosphoglycerate mutase: gpmA (CBP36_04530); 2,3-bisphosphoglycerate-dependent phosphoglycerate mutase: CBP36_02785, CBP36_15205.
  Ammonia <=> L-Glutamine. L-Glutamine + H2O <=> L-Glutamate + Ammonia (R00256, EC 6.3.5.5). Catalysed by carbamoyl-phosphate synthase large subunit: carB; carbamoyl-phosphate synthase small subunit: CBP36_12940.
  L-Proline <=> (S)-1-Pyrroline-5-carboxylate. L-Proline + Quinone <=> (S)-1-Pyrroline-5-carboxylate + Hydroquinone (R01253, EC 1.5.5.2). Catalysed by RHH-type transcriptional regulator, proline utilization regulon repressor / proline dehydrogenase / delta 1-pyrroline-5-carboxylate dehydrogenase: putA (CBP36_11135).
  Links D-Glyceraldehyde and D-Glycerate. D-Glyceraldehyde + NAD+ + H2O <=> D-Glycerate + NADH + H+ (R01752, EC 1.2.1.3). Catalysed by aldehyde dehydrogenase (NAD+): CBP36_12630.
  1,2-Diacyl-sn-glycerol <=> Phosphatidate. ATP + 1,2-Diacyl-sn-glycerol <=> ADP + Phosphatidate (R02240, EC 2.7.1.107). Catalysed by diacylglycerol kinase (ATP): CBP36_12585.
  Phosphatidylcholine <=> (9Z,12Z,15Z)-Octadecatrienoic acid. Phosphatidylcholine + H2O <=> 1-Acyl-sn-glycero-3-phosphocholine + (9Z,12Z,15Z)-Octadecatrienoic acid (R07859, EC 3.1.1.4). Catalysed by phospholipase A1/A2: CBP36_16915.
  Phosphatidylcholine <=> (9Z,12Z,15Z)-Octadecatrienoic acid. Phosphatidylcholine + H2O <=> 2-Acyl-sn-glycero-3-phosphocholine + (9Z,12Z,15Z)-Octadecatrienoic acid (R07860, EC 3.1.1.32). Catalysed by phospholipase A1/A2: CBP36_16915.
  N-Acetyl-L-glutamate 5-semialdehyde <=> N-Acetyl-L-glutamate 5-phosphate. N-Acetyl-L-glutamate 5-semialdehyde + Orthophosphate + NADP+ <=> N-Acetyl-L-glutamate 5-phosphate + NADPH + H+ (R03443, EC 1.2.1.38). Catalysed by N-acetyl-gamma-glutamyl-phosphate reductase: CBP36_18730.
  S-Adenosylmethioninamine + Putrescine <=> Spermidine. S-Adenosylmethioninamine + Putrescine <=> 5'-Methylthioadenosine + Spermidine (R01920, EC 2.5.1.16). Catalysed by spermidine synthase: CBP36_16795, CBP36_18340.
  D-Ribulose 5-phosphate <=> D-Xylulose 5-phosphate (R01529, EC 5.1.3.1). Catalysed by ribulose-phosphate 3-epimerase: CBP36_17575.
  2-Polyprenyl-6-methoxy-1,4-benzoquinone <=> 2-Polyprenyl-3-methyl-6-methoxy-1,4-benzoquinone. 2-Polyprenyl-6-methoxy-1,4-benzoquinone + S-Adenosyl-L-methionine <=> 2-Polyprenyl-3-methyl-6-methoxy-1,4-benzoquinone + S-Adenosyl-L-homocysteine (R08774). Catalysed by demethylmenaquinone methyltransferase / 2-methoxy-6-polyprenyl-1,4-benzoquinol methylase: CBP36_15290.
  D-Fructose 6-phosphate <=> D-Fructose 1,6-bisphosphate. ATP + D-Fructose 6-phosphate <=> ADP + D-Fructose 1,6-bisphosphate (R00756, EC 2.7.1.11). Catalysed by 6-phosphofructokinase 2: CBP36_17265.
  D-Fructose 1,6-bisphosphate <=> Glycerone phosphate + D-Glyceraldehyde 3-phosphate (R01068, EC 4.1.2.13). Catalysed by fructose-bisphosphate aldolase, class II: CBP36_18025.
  D-Ribose 5-phosphate <=> 5-Phospho-alpha-D-ribose 1-diphosphate. ATP + D-Ribose 5-phosphate <=> AMP + 5-Phospho-alpha-D-ribose 1-diphosphate (R01049, EC 2.7.6.1). Catalysed by ribose-phosphate pyrophosphokinase: CBP36_09740.
  D-Fructose 6-phosphate <=> D-Fructose 1,6-bisphosphate. D-Fructose 1,6-bisphosphate + H2O <=> D-Fructose 6-phosphate + Orthophosphate (R00762, EC 3.1.3.11). Catalysed by fructose-1,6-bisphosphatase I: CBP36_12340.
  L-2-Aminoadipate <=> 2-Oxoadipate. L-2-Aminoadipate + 2-Oxoglutarate <=> 2-Oxoadipate + L-Glutamate (R01939, EC 2.6.1.39). Catalysed by 2-aminoadipate transaminase: CBP36_16635.
  2-Oxoadipate <=> Glutaryl-CoA. 2-Oxoadipate + CoA + NAD+ <=> Glutaryl-CoA + CO2 + NADH + H+ (R01933, EC 1.2.1.-). Catalysed by dihydrolipoyl dehydrogenase: CBP36_08825, CBP36_09805, CBP36_10210; 2-oxoglutarate dehydrogenase E2 component (dihydrolipoamide succinyltransferase): CBP36_08820.
  S-Adenosyl-L-methionine <=> S-Adenosylmethioninamine. S-Adenosyl-L-methionine + H+ <=> S-Adenosylmethioninamine + CO2 (R00178, EC 4.1.1.50). Catalysed by S-adenosylmethionine decarboxylase: CBP36_18065.
  L-Arginine <=> Urea + L-Ornithine. L-Arginine + H2O <=> L-Ornithine + Urea (R00551, EC 3.5.3.1). Catalysed by arginase: CBP36_17880.
  L-Arginine <=> Agmatine. L-Arginine <=> Agmatine + CO2 (R00566, EC 4.1.1.19). Catalysed by arginine decarboxylase: CBP36_11935.
  Propanoyl-CoA <=> (S)-Methylmalonyl-CoA. ATP + Propanoyl-CoA + HCO3- <=> ADP + Orthophosphate + (S)-Methylmalonyl-CoA (R01859, EC 6.4.1.3). Catalysed by propionyl-CoA carboxylase alpha subunit: CBP36_09415; propionyl-CoA carboxylase beta subunit: CBP36_09410.
  Isocitrate <=> Oxalosuccinate. Isocitrate + NADP+ <=> Oxalosuccinate + NADPH + H+ (R01899, EC 1.1.1.42). Catalysed by isocitrate dehydrogenase: CBP36_09130, CBP36_09135.
  Oxalosuccinate <=> 2-Oxoglutarate. Oxalosuccinate <=> 2-Oxoglutarate + CO2 (R00268, EC 1.1.1.42). Catalysed by isocitrate dehydrogenase: CBP36_09130, CBP36_09135.
  (S)-Malate <=> Fumarate. (S)-Malate <=> Fumarate + H2O (R01082, EC 4.2.1.2). Catalysed by fumarate hydratase, class I: CBP36_08075; fumarate hydratase, class II: CBP36_08080.
  alpha-D-Glucose 6-phosphate <=> beta-D-Glucose 6-phosphate (R02739, EC 5.1.3.15). Catalysed by glucose-6-phosphate 1-epimerase: CBP36_15650.
  D-Glucono-1,5-lactone <=> D-Gluconic acid. D-Glucono-1,5-lactone + H2O <=> D-Gluconic acid (R01519, EC 3.1.1.17). Catalysed by gluconolactonase: CBP36_06330.
  1D-myo-Inositol 3-phosphate <=> myo-Inositol. 1D-myo-Inositol 3-phosphate + H2O <=> myo-Inositol + Orthophosphate (R01187, EC 3.1.3.25). Catalysed by myo-inositol-1(or 4)-monophosphatase: CBP36_06400.
  L-Homoserine <=> O-Succinyl-L-homoserine. Succinyl-CoA + L-Homoserine <=> CoA + O-Succinyl-L-homoserine (R01777, EC 2.3.1.46). Catalysed by homoserine O-acetyltransferase/O-succinyltransferase: CBP36_18815.
  Succinate <=> Succinyl-CoA. ATP + Succinate + CoA <=> ADP + Orthophosphate + Succinyl-CoA (R00405, EC 6.2.1.5). Catalysed by succinyl-CoA synthetase alpha subunit: CBP36_18720; succinyl-CoA synthetase beta subunit: CBP36_18725.
  Succinate <=> Fumarate. Quinone + Succinate <=> Hydroquinone + Fumarate (R02164, EC 1.3.5.1). Catalysed by succinate dehydrogenase flavoprotein subunit: CBP36_06730; succinate dehydrogenase iron-sulfur subunit: sdhB (CBP36_06725); succinate dehydrogenase cytochrome b subunit: CBP36_06740; succinate dehydrogenase membrane anchor subunit: CBP36_06735.
  Succinate <=> Succinyl-CoA. Succinyl-CoA + Acetate <=> Acetyl-CoA + Succinate (R10343, EC 2.8.3.18). Catalysed by succinyl-CoA:acetate CoA-transferase: CBP36_00345.
  L-Threonine <=> 2-Oxobutanoate. L-Threonine <=> 2-Oxobutanoate + Ammonia (R00996, EC 4.3.1.19). Catalysed by threonine dehydratase: CBP36_03570.
  Penicillin <=> Penicilloic acid. Penicillin + H2O <=> Penicilloic acid (R06363, EC 3.5.2.6). Catalysed by beta-lactamase class A: CBP36_10730.
  Xanthosine 5'-phosphate <=> Xanthosine. Xanthosine 5'-phosphate + H2O <=> Xanthosine + Orthophosphate (R02719, EC 3.1.3.5). Catalysed by 5'/3'-nucleotidase: CBP36_13350.
  L-Asparagine <=> L-Aspartate. L-Asparagine + H2O <=> L-Aspartate + Ammonia (R00485, EC 3.5.1.1). Catalysed by L-asparaginase: CBP36_09075.
  Sulfate <=> Adenylyl sulfate. ATP + Sulfate <=> Diphosphate + Adenylyl sulfate (R00529, EC 2.7.7.4). Catalysed by sulfate adenylyltransferase subunit 1: CBP36_11335.
  L-Asparagine <=> L-Aspartate. ATP + L-Aspartate + L-Glutamine + H2O <=> AMP + Diphosphate + L-Asparagine + L-Glutamate (R00578, EC 6.3.5.4). Catalysed by asparagine synthase (glutamine-hydrolysing): CBP36_17510.
  N-Acetylornithine <=> L-Ornithine. N-Acetylornithine + H2O <=> Acetate + L-Ornithine (R00669, EC 3.5.1.16). Catalysed by acetylornithine deacetylase: CBP36_02305.
  Ethanol <=> Acetaldehyde. Ethanol + NAD+ <=> Acetaldehyde + NADH + H+ (R00754, EC 1.1.1.1). Catalysed by S-(hydroxymethyl)glutathione dehydrogenase / alcohol dehydrogenase: CBP36_06710; alcohol / (R,R)-butanediol / aldehyde dehydrogenase: CBP36_06420.
  L-Leucine <=> 4-Methyl-2-oxopentanoate. L-Leucine + 2-Oxoglutarate <=> 4-Methyl-2-oxopentanoate + L-Glutamate (R01090, EC 2.6.1.42). Catalysed by branched-chain amino acid aminotransferase: CBP36_01060.
  Butanoyl-CoA <=> Crotonoyl-CoA. Butanoyl-CoA + FAD <=> FADH2 + Crotonoyl-CoA (R01175, EC 1.3.8.1, 1.3.8.7). Catalysed by butyryl-CoA dehydrogenase: CBP36_16280; acyl-CoA dehydrogenase: CBP36_00380, CBP36_00660, CBP36_09615, CBP36_11410, CBP36_16700, CBP36_17070, CBP36_18220.
  N-Acetylornithine <=> N-Acetyl-L-glutamate 5-semialdehyde. N-Acetylornithine + 2-Oxoglutarate <=> N-Acetyl-L-glutamate 5-semialdehyde + L-Glutamate (R02283, EC 2.6.1.11). Catalysed by acetylornithine/N-succinyldiaminopimelate aminotransferase: CBP36_05245.
  (R,R)-Butane-2,3-diol <=> (R)-Acetoin. (R,R)-Butane-2,3-diol + NAD+ <=> (R)-Acetoin + NADH + H+ (R02946, EC 1.1.1.4). Catalysed by alcohol / (R,R)-butanediol / aldehyde dehydrogenase: CBP36_06420.
  (S)-3-Hydroxybutanoyl-CoA <=> Crotonoyl-CoA. (S)-3-Hydroxybutanoyl-CoA <=> Crotonoyl-CoA + H2O (R03026, EC 4.2.1.17). Catalysed by enoyl-CoA hydratase: CBP36_04050.
  (S)-2-Methylbutanoyl-CoA <=> 2-Methylbut-2-enoyl-CoA. (S)-2-Methylbutanoyl-CoA + Acceptor <=> 2-Methylbut-2-enoyl-CoA + Reduced acceptor (R03172, EC 1.3.8.1, 1.3.8.7). Catalysed by butyryl-CoA dehydrogenase: CBP36_16280; acyl-CoA dehydrogenase: CBP36_00380, CBP36_00660, CBP36_09615, CBP36_11410, CBP36_16700, CBP36_17070, CBP36_18220.
  (2S,3S)-3-Hydroxy-2-methylbutanoyl-CoA <=> 2-Methylbut-2-enoyl-CoA. (2S,3S)-3-Hydroxy-2-methylbutanoyl-CoA <=> 2-Methylbut-2-enoyl-CoA + H2O (R04204, EC 4.2.1.17). Catalysed by enoyl-CoA hydratase: CBP36_04050.
  2-Octaprenyl-6-methoxy-1,4-benzoquinone <=> 2-Octaprenyl-3-methyl-6-methoxy-1,4-benzoquinone. 2-Octaprenyl-6-methoxy-1,4-benzoquinone + S-Adenosyl-L-methionine <=> 2-Octaprenyl-3-methyl-6-methoxy-1,4-benzoquinone + S-Adenosyl-L-homocysteine (R04990). Catalysed by demethylmenaquinone methyltransferase / 2-methoxy-6-polyprenyl-1,4-benzoquinol methylase: CBP36_15290.
  Dihydro-heme d1 <=> Heme d1. Dihydro-heme d1 + Acceptor <=> Heme d1 + Reduced acceptor (R12698). Catalysed by dihydro-heme d1 dehydrogenase: CBP36_02735.
  UDP-glucose <=> D-Glucose 1-phosphate. UTP + D-Glucose 1-phosphate <=> Diphosphate + UDP-glucose (R00289, EC 2.7.7.9). Catalysed by UTP--glucose-1-phosphate uridylyltransferase: CBP36_06065.
  Enzyme N6-(dihydrolipoyl)lysine + NAD+ <=> Enzyme N6-(lipoyl)lysine + NADH + H+ (R07618, EC 1.8.1.4). Catalysed by dihydrolipoyl dehydrogenase: CBP36_08825, CBP36_09805, CBP36_10210.

Other genes on the map
  CBP36_14905: pyruvate, orthophosphate dikinase [K01006; EC 2.7.9.1]

This pathway is Biosynthesis of secondary metabolites - Acidovorax carolinensis P4.
KEGG pathway acip01110
Class: Pathway map

Modules complete in this genome
  Valine/isoleucine biosynthesis, pyruvate => valine / 2-oxobutanoate => isoleucine (M00019)
  Cysteine biosynthesis, serine => cysteine (M00021)
  Shikimate pathway, phosphoenolpyruvate + erythrose-4P => chorismate (M00022)
  Tryptophan biosynthesis, chorismate => tryptophan (M00023)
  Phenylalanine biosynthesis, chorismate => phenylpyruvate => phenylalanine (M00024)
  Riboflavin biosynthesis, plants and bacteria, GTP => riboflavin/FMN/FAD (M00125)
  Histidine biosynthesis, PRPP => histidine (M00026)
  Glyoxylate cycle (M00012)
  Pantothenate biosynthesis, valine/L-aspartate => pantothenate (M00119)
  Leucine biosynthesis, 2-oxoisovalerate => 2-oxoisocaproate (M00432)
  dTDP-L-Rha biosynthesis, Glc-1P => dTDP-L-Rha (M00793)

Related pathways
  Glycolysis / Gluconeogenesis; Citrate cycle (TCA cycle); Pentose phosphate pathway; Ascorbate and aldarate metabolism; Mycolic acid biosynthesis; Ubiquinone and other terpenoid-quinone biosynthesis; Arginine biosynthesis; Purine metabolism; Alanine, aspartate and glutamate metabolism; Glycine, serine and threonine metabolism; Monobactam biosynthesis; Cysteine and methionine metabolism; Valine, leucine and isoleucine degradation; Valine, leucine and isoleucine biosynthesis; Lysine biosynthesis; Penicillin and cephalosporin biosynthesis; Carbapenem biosynthesis; Histidine metabolism; Tryptophan metabolism; Phenylalanine, tyrosine and tryptophan biosynthesis; Novobiocin biosynthesis; Phosphonate and phosphinate metabolism; Cyanoamino acid metabolism; Starch and sucrose metabolism; Streptomycin biosynthesis; Polyketide sugar unit biosynthesis; Acarbose and validamycin biosynthesis; Glycerophospholipid metabolism; alpha-Linolenic acid metabolism; Glyoxylate and dicarboxylate metabolism; Butanoate metabolism; Riboflavin metabolism; Pantothenate and CoA biosynthesis; Porphyrin metabolism; Terpenoid backbone biosynthesis; Carotenoid biosynthesis; Biosynthesis of various plant secondary metabolites; Biosynthesis of vancomycin group antibiotics
